A KEGG organism pathway
Organism: Cellulomonas xiejunii (Prokaryotes > Bacteria > Actinomycetota > Cellulomonas)
Projected from a reference pathway through KEGG orthologs, so not all of it need apply to this organism.

## Reaction sequence 1
1) Nitrate => Nitrite. Nitrite + Acceptor + H2O <=> Nitrate + Reduced acceptor (R00798, EC 1.7.99.-). Catalysed by nitrate reductase / nitrite oxidoreductase, alpha subunit: NP048_08880, NP048_18020; nitrate reductase / nitrite oxidoreductase, beta subunit: narH (NP048_08875), narH (NP048_18015); assimilatory nitrate reductase catalytic subunit: NP048_02225; nitrate reductase gamma subunit: narI (NP048_08865), narI (NP048_18005). Alternatively: Nitrate + Hydroquinone <=> Nitrite + Quinone + H2O (R09497, EC 1.7.5.1). Catalysed by nitrate reductase / nitrite oxidoreductase, alpha subunit: NP048_08880, NP048_18020; nitrate reductase / nitrite oxidoreductase, beta subunit: narH; nitrate reductase gamma subunit: narI.
2) Nitrite => Ammonia. Ammonia + 3 NAD+ + 2 H2O <=> Nitrite + 3 NADH + 3 H+ (R00787, EC 1.7.1.15, 1.7.1.4). Catalysed by nitrite reductase (NADH) large subunit: nirB (NP048_08980); nitrite reductase (NADH) small subunit: NP048_08985; nitrite reductase [NAD(P)H] small subunit: NP048_02215; nitrite reductase [NAD(P)H] large subunit: nirB (NP048_02220).

## Reaction sequence 2 (genes listed for only part of it)
1) Nitrate => Nitrite. Reaction R00798 (NP048_08880, NP048_18020, narH, NP048_02225, narI), as in step 1 of reaction sequence 1.
2) Nitrite => Nitric oxide. Nitric oxide + H2O + Ferricytochrome c <=> Nitrite + Ferrocytochrome c + H+ (R00783, EC 1.7.2.1). Catalysed by nitrite reductase (NO-forming): NP048_08910. Alternatively: Nitric oxide + H2O + Oxidized azurin <=> Nitrite + Reduced azurin + H+ (R00785, EC 1.7.2.1). Catalysed by nitrite reductase (NO-forming): NP048_08910.
3) Nitric oxide => Nitrous oxide. Reaction R00294. No gene is listed for this step.
4) Nitrous oxide => Nitrogen. Reaction R02804. No gene is listed for this step.

This pathway is Nitrogen cycle - Cellulomonas xiejunii.
KEGG pathway cxie01310
Class: Pathway map

This map is essentially the same as map00910 Nitrogen metabolism, but an emphasis here is how chemical compounds are transformed as a biogeochemical cycle and how different microorganisms are involved in specific transformation processes represented by KEGG module M numbers. They include: nitrogen fixation of converting atmospheric nitrogen to ammonia by diazotrophs, such as Rhizobium and Klebsiella, nitrification or oxidation of ammonia to nitrite and nitrate by denitrifying bacteria, such as Nitrosospira, denitrification or reduction of nitrate ultimately to molecular nitrogen by denitrifying bacteria, such as Pseudomonas, dissimilatory nitrate reduction from nitrate to ammonia by many bacteria including Enterobacteria, and annamox or anaerobic ammonium oxidation for conversion of nitrite and ammonium ion directly to molecular nitrogen by certain Planctomycetota. In the nitrogen cycle, eukaryotes are involved only in the energy-consuming assimilatory nitrate reduction. More details of organism groups responsible for each transformation step can be viewed from Taxonomy mapping.

## Modules complete in this genome
  Assimilatory nitrate reduction, nitrate => ammonia (M00531)
  Dissimilatory nitrate reduction, nitrate => ammonia (M00530)
